Oxidative phosphorylation in Homo sapiens
Subsystem of Generic genome-scale metabolic model of Homo sapiens (QuantitativeBiology/ai-hackathon-humangem), a genome-scale metabolic model of Homo sapiens. It holds 10 reactions and 101 genes.

1. diphosphate phosphohydrolase (MAR03975), EC 3.6.1.1
   H2O + PPi => H+ + 2 Pi  (endoplasmic reticulum)
   Genes: LHPP or PPA2 or PRUNE1 or PPA1
   Evidence: PMID 10542310, 16300924

2. diphosphate phosphohydrolase (MAR03977), EC 3.6.1.1
   H2O + PPi => H+ + 2 Pi  (cytosol)
   Genes: LHPP or PPA2 or PRUNE1 or PPA1
   Evidence: PMID 10542310, 16300924

3. diphosphate phosphohydrolase (MAR03979), EC 3.6.1.1
   H2O + PPi => H+ + 2 Pi  (peroxisome)
   Genes: LHPP or PPA2 or PRUNE1 or PPA1
   Evidence: PMID 10542310, 16300924

4. electron-transferring-flavoprotein dehydrogenase (ubiquinone) (MAR06911), EC 1.5.5.1
   FADH2 + ubiquinone <=> FAD + ubiquinol  (mitochondria)
   Genes: ETFB and ETFA and ETFDH
   Evidence: PMID 34428349

5. diphosphate phosphohydrolase (MAR06912), EC 3.6.1.1
   H2O + PPi => H+ + 2 Pi  (mitochondria)
   Genes: LHPP or PPA2 or PRUNE1 or PPA1
   Evidence: PMID 10542310, 16300924

6. ATP phosphohydrolase (MAR06916), EC 7.1.2.2
   ADP [mitochondria] + 3 H+ [inner mitochondria] + Pi [mitochondria] => ATP [mitochondria] + 2 H+ [mitochondria] + H2O [mitochondria]
   Genes: ATP5F1D and ATP5F1B and ATP5PB and ATP5F1E and ATP5MC2 and ATP5F1A and ATP5MC3 and ATP5PF and ATP5MJ and ATP5MC1 and ATP5F1C and ATP5MG and ATP5PD and ATP5ME and ATP5MK and MT-ATP6 and MT-ATP8 and ATP5MF and ATP5PO and ATP5MGL and ATP5F1EP2
   Evidence: PMID 2687158

7. NADH:ubiquinone oxidoreductase (MAR06921), EC 7.1.1.2
   5 H+ [mitochondria] + NADH [mitochondria] + ubiquinone [mitochondria] => 4 H+ [inner mitochondria] + NAD+ [mitochondria] + ubiquinol [mitochondria]
   Genes: NDUFAB1 and NDUFS1 and NDUFB4 and NDUFB2 and NDUFB7 and NDUFC1 and NDUFS8 and NDUFS7 and NDUFB3 and NDUFA8 and NDUFA1 and NDUFA5 and NDUFA10 and NDUFA2 and NDUFB5 and NDUFA9 and NDUFB10 and NDUFS6 and NDUFB11 and NDUFB9 and NDUFC2 and NDUFS2 and NDUFV3 and NDUFS4 and NDUFB6 and NDUFB8 and NDUFV1 and NDUFS5 and NDUFA3 and NDUFA11 and NDUFV2 and NDUFB1 and NDUFA12 and NDUFA6 and NDUFA13 and COXFA4 and MT-ND6 and MT-ND2 and MT-ND5 and MT-ND3 and MT-ND4 and MT-ND1 and MT-ND4L and NDUFS3 and NDUFA7
   Evidence: PMID 27626371, 12611891

8. ferrocytochrome-c:oxygen oxidoreductase (MAR06914), EC 7.1.1.9
   4 ferrocytochrome C [mitochondria] + 8 H+ [mitochondria] + O2 [mitochondria] => 4 ferricytochrome C [mitochondria] + 4 H+ [inner mitochondria] + 2 H2O [mitochondria]
   Genes: MT-CO1 and MT-CO2 and MT-CO3 and (COX4I1 or COX4I2) and COX5A and COX5B and (COX6A1 or COX6A2) and (COX6B1 or COX6B2) and COX6C and (COX7A1 or COX7A2) and COX7B and COX7B2 and COX7C and COX8A and COXFA4
   Evidence: PMID 3030416

9. ubiquinol:ferricytochrome-c oxidoreductase (MAR06918), EC 7.1.1.8
   2 ferricytochrome C [mitochondria] + 2 H+ [mitochondria] + ubiquinol [mitochondria] => 2 ferrocytochrome C [mitochondria] + 4 H+ [inner mitochondria] + ubiquinone [mitochondria]
   Genes: UQCRC1 and UQCR11 and UQCRC2 and UQCRB and UQCRQ and UQCRFS1 and UQCRH and CYC1 and UQCR10 and MT-CYB
   Evidence: PMID 459885

10. CYOOm3i (MAR13081), EC 7.1.1.9
   4 ferrocytochrome C [mitochondria] + 7.92 H+ [mitochondria] + O2 [mitochondria] => 4 ferricytochrome C [mitochondria] + 4 H+ [inner mitochondria] + 1.96 H2O [mitochondria] + 0.02 O2- [mitochondria]
   Genes: MT-CO1 and MT-CO2 and MT-CO3 and (COX4I1 or COX4I2) and COX5A and COX5B and (COX6A1 or COX6A2) and (COX6B1 or COX6B2) and COX6C and (COX7A1 or COX7A2) and COX7B and COX7B2 and COX7C and COX8A and COXFA4
   Note: This is ROS version of Complex IV, and blocked by default Closed in the default model.